Generic genome-scale metabolic model of Homo sapiens (lalith747/se23ucab012-imat-metabolic-pipeline): Chondroitin sulfate degradation
Organism: Homo sapiens
44 reactions and 16 genes.

- chondroitin sulfate A (GalNAc4S-GlcA) proteoglycan + H2O → [protein]-L-serine + chondroitin sulfate A (GalNAc4S-GlcA), free chain in the lysosome. chondroitin sulfate A (GalNAc4S-GlcA) proteoglycan hydrolysis, no gene assigned.
- chondroitin sulfate A (GalNAc4S-GlcA), free chain + H2O → chondroitin sulfate A (GalNAc4S-GlcA), degradation product 1 + H+ + sulfate in the lysosome. arylsulfatase B (chondroitin sulfate A (GalNAc4S-GlcA), free chain) (EC 3.1.6.12), encoded by ARSB.
- chondroitin sulfate A (GalNAc4S-GlcA), degradation product 1 + H2O → chondroitin sulfate A (GalNAc4S-GlcA), degradation product 2 + N-acetylgalactosamine in the lysosome. beta-N-acetylhexosaminidase (chondroitin sulfate A) (EC 3.2.1.52), encoded by HEXB or HEXD or HEXA.
- chondroitin sulfate A (GalNAc4S-GlcA), degradation product 2 + H2O → chondroitin sulfate A (GalNAc4S-GlcA), degradation product 3 + glucuronate in the lysosome. beta-glucuronidase (chondroitin sulfate A) (EC 3.2.1.31), encoded by KL or GUSB.
- chondroitin sulfate A (GalNAc4S-GlcA), degradation product 3 + H2O → chondroitin sulfate A (GalNAc4S-GlcA), degradation product 4 + H+ + sulfate in the lysosome. arylsulfatase B (chondroitin sulfate A (GalNAc4S-GlcA), degradation product 3) (EC 3.1.6.12), encoded by ARSB.
- chondroitin sulfate A (GalNAc4S-GlcA), degradation product 4 + H2O → chondroitin sulfate A (GalNAc4S-GlcA), degradation product 5 + N-acetylgalactosamine in the lysosome. hyaluronoglucosaminidase (chondroitin sulfate A) (EC 3.2.1.35, 3.2.1.52), encoded by HEXB or HYAL2 or HYAL4 or SPAM1 or HYAL1 or HEXD or HYAL3 or HEXA.
- chondroitin sulfate A (GalNAc4S-GlcA), degradation product 5 + 4 H2O → D-xylose + 2 galactose + glucuronate + H+ + sulfate in the lysosome. chondroitin sulfate A (GalNAc4S-GlcA), degradation product 5 hydrolysis, no gene assigned.
- chondroitin sulfate A (GalNAc4S-GlcA), free chain + 2 H2O → chondroitin sulfate A (GalNAc4S-GlcA), degradation product 2 + H+ + N-acetylgalactosamine + sulfate in the lysosome. hyaluronoglucosaminidase (chondroitin sulfate A (GalNAc4S-GlcA), free chain) (EC 3.2.1.35, 3.2.1.52), encoded by HEXB or HYAL2 or HYAL4 or HYAL1 or HEXD or HYAL3 or HEXA.
- chondroitin sulfate B - dermatan sulfate (IdoA2S-GalNAc4S) proteoglycan + H2O → [protein]-L-serine + chondroitin sulfate B - dermatan sulfate (IdoA2S-GalNAc4S), free chain in the lysosome. chondroitin sulfate B - dermatan... hydrolysis, no gene assigned.
- chondroitin sulfate B - dermatan sulfate (IdoA2S-GalNAc4S), free chain + H2O → chondroitin sulfate B - dermatan sulfate (IdoA2S-GalNAc4S), degradation product 1 + H+ + sulfate in the lysosome. arylsulfatase B (EC 3.1.6.12), encoded by ARSB.
- chondroitin sulfate B - dermatan sulfate (IdoA2S-GalNAc4S), degradation product 1 + H2O → chondroitin sulfate B - dermatan sulfate (IdoA2S-GalNAc4S), degradation product 2 + N-acetylgalactosamine in the lysosome. beta-N-acetylhexosaminidase (EC 3.2.1.52), encoded by HEXB or HEXD or HEXA.
- chondroitin sulfate B - dermatan sulfate (IdoA2S-GalNAc4S), degradation product 2 + H2O → chondroitin sulfate B - dermatan sulfate (IdoA2S-GalNAc4S), degradation product 3 + H+ + sulfate in the lysosome. iduronate 2-sulfatase (EC 3.1.6.13), encoded by IDS.
- chondroitin sulfate B - dermatan sulfate (IdoA2S-GalNAc4S), degradation product 3 + H2O → chondroitin sulfate A (GalNAc4S-GlcA), degradation product 3 + L-iduronic acid in the lysosome. alpha-L-iduronidase (EC 3.2.1.76), encoded by IDUA.
- chondroitin sulfate B - dermatan sulfate (IdoA2S-GalNAc4S), free chain + 2 H2O → chondroitin sulfate B - dermatan sulfate (IdoA2S-GalNAc4S), degradation product 2 + H+ + N-acetylgalactosamine + sulfate in the lysosome. hyaluronoglucosaminidase (EC 3.2.1.35, 3.2.1.52), encoded by HEXB or HYAL2 or HYAL4 or SPAM1 or HYAL1 or HEXD or HYAL3 or HEXA.
- chondroitin sulfate C (GalNAc6S-GlcA) proteoglycan + H2O → [protein]-L-serine + chondroitin sulfate C (GalNAc6S-GlcA), free chain in the lysosome. chondroitin sulfate C (GalNAc6S-GlcA) proteoglycan hydrolysis, no gene assigned.
- chondroitin sulfate C (GalNAc6S-GlcA), free chain + H2O → chondroitin sulfate C (GalNAc6S-GlcA), degradation product 1 + H+ + sulfate in the lysosome. N-acetylgalactosamine-6-sulfatase (chondroitin sulfate C) (EC 3.1.6.4, 3.2.1.18, 3.2.1.23, 3.4.16.5), encoded by CTSA and GALNS and GLB1.
- chondroitin sulfate C (GalNAc6S-GlcA), degradation product 1 + H2O → chondroitin sulfate C (GalNAc6S-GlcA), degradation product 2 + N-acetylgalactosamine in the lysosome. beta-N-acetylhexosaminidase (chondroitin sulfate C) (EC 3.2.1.52), encoded by HEXB or HEXD or HEXA.
- chondroitin sulfate C (GalNAc6S-GlcA), degradation product 2 + H2O → chondroitin sulfate C (GalNAc6S-GlcA), degradation product 3 + glucuronate in the lysosome. beta-glucuronidase (chondroitin sulfate C) (EC 3.2.1.31), encoded by KL or GUSB.
- chondroitin sulfate C (GalNAc6S-GlcA), degradation product 3 + H2O → chondroitin sulfate C (GalNAc6S-GlcA), degradation product 4 + H+ + sulfate in the lysosome. N-acetylgalactosamine-6-sulfatase (chondroitin sulfate C...) (EC 3.1.6.4, 3.2.1.18, 3.2.1.23, 3.4.16.5), encoded by CTSA and GALNS and GLB1.
- chondroitin sulfate C (GalNAc6S-GlcA), degradation product 4 + H2O → chondroitin sulfate C (GalNAc6S-GlcA), degradation product 5 + N-acetylgalactosamine in the lysosome. beta-N-acetylhexosaminidase (chondroitin sulfate C) (EC 3.2.1.52), encoded by HEXB or HEXD or HEXA.
- chondroitin sulfate C (GalNAc6S-GlcA), degradation product 5 + 4 H2O → D-xylose + 2 galactose + glucuronate + H+ + sulfate in the lysosome. chondroitin sulfate C (GalNAc6S-GlcA), degradation product 5 hydrolysis, no gene assigned.
- chondroitin sulfate C (GalNAc6S-GlcA), degradation product 3 + 2 H2O → chondroitin sulfate C (GalNAc6S-GlcA), degradation product 5 + H+ + N-acetylgalactosamine + sulfate in the lysosome. beta-N-acetylhexosaminidase (chondroitin sulfate C) (EC 3.2.1.52), encoded by HEXB or HEXD or HEXA.
- chondroitin sulfate C (GalNAc6S-GlcA), free chain + 2 H2O → chondroitin sulfate C (GalNAc6S-GlcA), degradation product 2 + H+ + N-acetylgalactosamine + sulfate in the lysosome. beta-N-acetylhexosaminidase (chondroitin sulfate C (GalNAc6S-GlcA), free chain) (EC 3.2.1.52), encoded by HEXB or HEXD or HEXA.
- chondroitin sulfate D (GlcNAc6S-GlcA2S) proteoglycan + H2O → [protein]-L-serine + chondroitin sulfate D (GlcNAc6S-GlcA2S), free chain in the lysosome. chondroitin sulfate D (GlcNAc6S-GlcA2S) proteoglycan hydrolysis, no gene assigned.
- chondroitin sulfate D (GlcNAc6S-GlcA2S), free chain + H2O → chondroitin sulfate D (GlcNAc6S-GlcA2S), degradation product 1 + H+ + sulfate in the lysosome. N-acetylgalactosamine-6-sulfatase (chondroitin sulfate D) (EC 3.1.6.4, 3.2.1.18, 3.2.1.23, 3.4.16.5), encoded by CTSA and GALNS and GLB1.
- chondroitin sulfate D (GlcNAc6S-GlcA2S), degradation product 1 + H2O → chondroitin sulfate D (GlcNAc6S-GlcA2S), degradation product 2 + N-acetylgalactosamine in the lysosome. beta-N-acetylhexosaminidase (chondroitin sulfate D...) (EC 3.2.1.52), encoded by HEXB or HEXD or HEXA.
- chondroitin sulfate D (GlcNAc6S-GlcA2S), degradation product 2 + H2O → chondroitin sulfate D (GlcNAc6S-GlcA2S), degradation product 3 + H+ + sulfate in the lysosome. chondroitin sulfate D (GlcNAc6S-GlcA2S), degradation product 2 hydrolysis, no gene assigned.
- chondroitin sulfate D (GlcNAc6S-GlcA2S), degradation product 3 + H2O → chondroitin sulfate D (GlcNAc6S-GlcA2S), degradation product 4 + glucuronate in the lysosome. beta-glucuronidase (chondroitin sulfate D) (EC 3.2.1.31), encoded by KL or GUSB.
- chondroitin sulfate D (GlcNAc6S-GlcA2S), degradation product 4 + H2O → chondroitin sulfate D (GlcNAc6S-GlcA2S), degradation product 5 + H+ + sulfate in the lysosome. N-acetylgalactosamine-6-sulfatase (chondroitin sulfate D...) (EC 3.1.6.4, 3.2.1.18, 3.2.1.23, 3.4.16.5), encoded by CTSA and GALNS and GLB1.
- chondroitin sulfate D (GlcNAc6S-GlcA2S), degradation product 5 + H2O → chondroitin sulfate D (GlcNAc6S-GlcA2S), degradation product 6 + N-acetylgalactosamine in the lysosome. beta-N-acetylhexosaminidase (chondroitin sulfate D...) (EC 3.2.1.52), encoded by HEXB or HEXD or HEXA.
- chondroitin sulfate D (GlcNAc6S-GlcA2S), degradation product 6 + H2O → chondroitin sulfate C (GalNAc6S-GlcA), degradation product 5 + H+ + sulfate in the lysosome. chondroitin sulfate D (GlcNAc6S-GlcA2S), degradation product 6 hydrolysis, no gene assigned.
- chondroitin sulfate D (GlcNAc6S-GlcA2S), degradation product 4 + 2 H2O → chondroitin sulfate D (GlcNAc6S-GlcA2S), degradation product 6 + H+ + N-acetylgalactosamine + sulfate in the lysosome. beta-N-acetylhexosaminidase (chondroitin sulfate D...) (EC 3.2.1.52), encoded by HEXB or HEXD or HEXA.
- chondroitin sulfate D (GlcNAc6S-GlcA2S), free chain + 2 H2O → chondroitin sulfate D (GlcNAc6S-GlcA2S), degradation product 2 + H+ + N-acetylgalactosamine + sulfate in the lysosome. beta-N-acetylhexosaminidase (chondroitin sulfate D) (EC 3.2.1.52), encoded by HEXB or HEXD or HEXA.
- chondroitin sulfate E (GalNAc4,6diS-GlcA) proteoglycan + H2O → [protein]-L-serine + chondroitin sulfate E (GalNAc4,6diS-GlcA), free chain in the lysosome. chondroitin sulfate E (GalNAc4,6diS-GlcA) proteoglycan hydrolysis, no gene assigned.
- chondroitin sulfate E (GalNAc4,6diS-GlcA), free chain + H2O → chondroitin sulfate E (GalNAc4,6diS-GlcA), degradation product 1 + H+ + sulfate in the lysosome. arylsulfatase B (chondroitin sulfate E (GalNAc4,6diS-GlcA), free chain) (EC 3.1.6.12), encoded by ARSB.
- chondroitin sulfate E (GalNAc4,6diS-GlcA), degradation product 1 + H2O → chondroitin sulfate E (GalNAc4,6diS-GlcA), degradation product 2 + H+ + sulfate in the lysosome. N-acetylgalactosamine-6-sulfatase (chondroitin sulfate E...) (EC 3.1.6.4, 3.2.1.18, 3.2.1.23, 3.4.16.5), encoded by CTSA and GALNS and GLB1.
- chondroitin sulfate E (GalNAc4,6diS-GlcA), degradation product 2 + H2O → chondroitin sulfate E (GalNAc4,6diS-GlcA), degradation product 3 + N-acetylgalactosamine in the lysosome. beta-N-acetylhexosaminidase (chondroitin sulfate E...) (EC 3.2.1.52), encoded by HEXB or HEXD or HEXA.
- chondroitin sulfate E (GalNAc4,6diS-GlcA), degradation product 3 + H2O → chondroitin sulfate E (GalNAc4,6diS-GlcA), degradation product 4 + glucuronate in the lysosome. beta-glucuronidase (chondroitin sulfate E) (EC 3.2.1.31), encoded by KL or GUSB.
- chondroitin sulfate E (GalNAc4,6diS-GlcA), degradation product 4 + 3 H2O → chondroitin sulfate E (GalNAc4,6diS-GlcA), degradation product 7 + 2 H+ + N-acetylgalactosamine + 2 sulfate in the lysosome. beta-N-acetylhexosaminidase (chondroitin sulfate E...) (EC 3.2.1.52), encoded by HEXB or HEXD or HEXA.
- chondroitin sulfate E (GalNAc4,6diS-GlcA), degradation product 7 + 5 H2O → D-xylose + 2 galactose + glucuronate + 2 H+ + 2 sulfate in the lysosome. chondroitin sulfate E (GalNAc4,6diS-GlcA), degradation product 7 hydrolysis, no gene assigned.
- chondroitin sulfate E (GalNAc4,6diS-GlcA), degradation product 4 + H2O → chondroitin sulfate E (GalNAc4,6diS-GlcA), degradation product 5 + H+ + sulfate in the lysosome. arylsulfatase B (chondroitin sulfate E) (EC 3.1.6.12), encoded by ARSB.
- chondroitin sulfate E (GalNAc4,6diS-GlcA), degradation product 5 + H2O → chondroitin sulfate E (GalNAc4,6diS-GlcA), degradation product 6 + H+ + sulfate in the lysosome. carboxypeptidase C (chondroitin sulfate E) (EC 3.4.16.5, 3.2.1.35, 3.1.6.4, 3.2.1.23), encoded by CTSA or HYAL2 or HYAL4 or SPAM1 or HYAL1 or GALNS or GLB1 or HYAL3.
- chondroitin sulfate E (GalNAc4,6diS-GlcA), degradation product 6 + H2O → chondroitin sulfate E (GalNAc4,6diS-GlcA), degradation product 7 + N-acetylgalactosamine in the lysosome. beta-N-acetylhexosaminidase (chondroitin sulfate E...) (EC 3.2.1.52), encoded by HEXB or HEXD or HEXA.
- chondroitin sulfate E (GalNAc4,6diS-GlcA), free chain + 3 H2O → chondroitin sulfate E (GalNAc4,6diS-GlcA), degradation product 3 + 2 H+ + N-acetylgalactosamine + 2 sulfate in the lysosome. hyaluronoglucosaminidase (chondroitin sulfate E (GalNAc4,6diS-GlcA), free chain) (EC 3.2.1.35, 3.2.1.52), encoded by HEXB or HYAL2 or HYAL4 or SPAM1 or HYAL1 or HEXD or HYAL3 or HEXA.